# 2-Oxocarboxylic acid metabolism - Microbacterium phoenicis
KEGG pathway mphb01210
Organism: Microbacterium phoenicis (Prokaryotes > Bacteria > Actinomycetota > Microbacterium)
Projected from a reference pathway through KEGG orthologs, so not all of it need apply to this organism.
Only part of this genome's gene assignments is listed here.
Class: Pathway map

2-Oxocarboxylic acids, also called 2-oxo acids and alpha-keto acids, are the most elementary set of metabolites that includes pyruvate (2-oxopropanoate), 2-oxobutanoate, oxaloacetate (2-oxosuccinate) and 2-oxoglutarate. This diagram illustrates the architecture of chain extension and modification reaction modules for 2-oxocarboxylic acids. The chain extension module RM001 is a tricarboxylic pathway where acetyl-CoA derived carbon is used to extend the chain length by one. The chain modification modules RM002 (including RM032) and RM033, together with a reductive amination step (RC00006 or RC00036), generate basic and branched-chain amino acids, respectively. The modification module RM030 is used in the biosynthesis of glucosinolates, a class of plant secondary metabolites, for conversion to oxime followed by addition of thio-glucose moiety. Furthermore, the chain extension from 2-oxoadipate to 2-oxosuberate is followed by coenzyme B biosynthesis in methonogenic archaea.

## Reactions
- N-Acetyl-L-glutamate 5-phosphate => N-Acetyl-L-glutamate 5-semialdehyde. N-Acetyl-L-glutamate 5-semialdehyde + Orthophosphate + NADP+ <=> N-Acetyl-L-glutamate 5-phosphate + NADPH + H+ (R03443, EC 1.2.1.38). Catalysed by N-acetyl-gamma-glutamyl-phosphate reductase: argC (ABCU91_07500).
- 2-Oxoglutarate => Succinyl-CoA. 2-Oxoglutarate + CoA + NAD+ <=> Succinyl-CoA + CO2 + NADH + H+ (R08549, EC 1.2.1.105). Catalysed by dihydrolipoyl dehydrogenase: lpdA (ABCU91_07750), lpdA (ABCU91_08960).
- 2-Oxoadipate => Glutaryl-CoA. 2-Oxoadipate + CoA + NAD+ <=> Glutaryl-CoA + CO2 + NADH + H+ (R01933, EC 1.2.1.-). Catalysed by dihydrolipoyl dehydrogenase: lpdA.
- Pyruvate => Acetyl-CoA. Pyruvate + CoA + NAD+ <=> Acetyl-CoA + CO2 + NADH + H+ (R00209, EC 1.2.1.104). Catalysed by dihydrolipoyl dehydrogenase: lpdA.
- 3-Methyl-2-oxobutanoic acid => 2-Methylpropanoyl-CoA. 3-Methyl-2-oxobutanoic acid + CoA + NAD+ <=> 2-Methylpropanoyl-CoA + CO2 + NADH + H+ (R01210, EC 1.2.1.25). Catalysed by dihydrolipoyl dehydrogenase: lpdA.
- (S)-3-Methyl-2-oxopentanoic acid => (S)-2-Methylbutanoyl-CoA. (S)-3-Methyl-2-oxopentanoic acid + CoA + NAD+ <=> (S)-2-Methylbutanoyl-CoA + CO2 + NADH + H+ (R03171, EC 1.2.1.25). Catalysed by dihydrolipoyl dehydrogenase: lpdA.
- 4-Methyl-2-oxopentanoate => 3-Methylbutanoyl-CoA. 4-Methyl-2-oxopentanoate + CoA + NAD+ <=> 3-Methylbutanoyl-CoA + CO2 + NADH + H+ (R01651, EC 1.2.1.25). Catalysed by dihydrolipoyl dehydrogenase: lpdA.
